One subsystem of AGORA 1.03 Brevibacterium massiliense 5401308, a genome-scale metabolic model of Brevibacterium massiliense 5401308: 14 reactions and 8 genes.

1. 1-deoxy-D-xylulose 5-phosphate synthase, EC 2.2.1.7
   Glyceraldehyde 3-phosphate + H+ + pyruvate → CO2 + 1-deoxy-D-xylulose 5-phosphate  (cytosol)
   Genes: 1176165.3.peg.1222

2. 1-deoxy-D-xylulose reductoisomerase, reversible
   1-deoxy-D-xylulose 5-phosphate + H+ + NADPH ⇌ 2-C-methyl-D-erythritol 4-phosphate + NADP+  (cytosol)
   Genes: g.25151.CDS.120

3. 2-C-methyl-D-erythritol 4-phosphate cytidylyltransferase, EC 2.7.7.60
   2-C-methyl-D-erythritol 4-phosphate + CTP + H+ → 4-(cytidine 5-diphospho)-2-C-methyl-D-erythritol + Diphosphate  (cytosol)
   Genes: g.25151.CDS.1778

4. 4-(cytidine 5-diphospho)-2-C-methyl-D-erythritol kinase, EC 2.7.1.148
   4-(cytidine 5-diphospho)-2-C-methyl-D-erythritol + ATP → 2-phospho-4-(cytidine 5-diphospho)-2-C-methyl-D-erythritol + ADP + H+  (cytosol)
   Genes: g.25151.CDS.2001

5. 2-C-methyl-D-erythritol 2,4-cyclodiphosphate synthase, EC 4.6.1.12
   2-phospho-4-(cytidine 5-diphospho)-2-C-methyl-D-erythritol → 2-C-methyl-D-erythritol 2,4-cyclodiphosphate + CMP  (cytosol)
   Genes: g.25151.CDS.1936

6. 2C-methyl-D-erythritol 2,4 cyclodiphosphate dehydratase
   2-C-methyl-D-erythritol 2,4-cyclodiphosphate + NADH → 1-hydroxy-2-methyl-2-(E)-butenyl 4-diphosphate + H2O + NAD+  (cytosol)
   Genes: g.25151.CDS.172

7. 1-hydroxy-2-methyl-2-(E)-butenyl 4-diphosphate reductase (dmpp), EC 1.17.1.2
   1-hydroxy-2-methyl-2-(E)-butenyl 4-diphosphate + H+ + NADH → Dimethylallyl diphosphate + H2O + NAD+  (cytosol)
   Genes: g.25151.CDS.1244

8. 4-hydroxy-3-methylbut-2-enyl diphosphate reductase (NADP), reversible
   1-hydroxy-2-methyl-2-(E)-butenyl 4-diphosphate + H+ + NADPH ⇌ Dimethylallyl diphosphate + H2O + NADP+  (cytosol)
   Genes: g.25151.CDS.1244

9. 1-hydroxy-2-methyl-2-(E)-butenyl 4-diphosphate reductase (ipdp), EC 1.17.1.2
   1-hydroxy-2-methyl-2-(E)-butenyl 4-diphosphate + H+ + NADH → H2O + Isopentenyl diphosphate + NAD+  (cytosol)
   Genes: g.25151.CDS.1244

10. prenyl transferase
   Farnesyl diphosphate + 4 Isopentenyl diphosphate → all-trans-Heptaprenyl diphosphate + 4 Diphosphate  (cytosol)

11. isopentenyl-diphosphateNAD(P)+ oxidoreductase
   1-hydroxy-2-methyl-2-(E)-butenyl 4-diphosphate + H+ + NADPH → H2O + Isopentenyl diphosphate + NADP+  (cytosol)
   Genes: g.25151.CDS.1244

12. geranylgeranyltransferase
   2 2-trans,6-trans,10-trans-geranylgeranyl diphosphate(3-) ⇌ Prephytoene diphosphate + Diphosphate  (cytosol)
   Genes: g.25151.CDS.366

13. geranylgeranyltransferase
   Prephytoene diphosphate ⇌ Phytoene + Diphosphate  (cytosol)
   Genes: g.25151.CDS.366

14. geranylgeranyltransferase
   Prephytoene diphosphate ⇌ 15-cis-Phytoene + Diphosphate  (cytosol)
   Genes: g.25151.CDS.366

Subsystem: Terpenoid backbone biosynthesis